Model Exported from COBRA Toolbox (davinsaviro/21soilGEMs): Histidine metabolism
Organism: an organism or community that the file does not name
19 reactions and 28 genes.

1. 1-(5-phospho-D-ribosyl)-ATP:diphosphate phospho-alpha-D-ribosyl-transferase
   Diphosphate + 1-(5-Phospho-D-ribosyl)-ATP <=> ATP + 5-Phospho-alpha-D-ribose 1-diphosphate  (cytoplasm)
   Genes: Cau_ji_chr_4244 or Cau_ji_chr_4246 or Cau_ji_chr_4245
   Note: Included by getKEGGModelForOrganism (using HMMs)

2. 4-imidazolone-5-propanoate amidohydrolase
   H2O + 4-Imidazolone-5-propanoate <=> N-Formimino-L-glutamate  (cytoplasm)
   Genes: Cau_ji_chr_3228
   Note: Included by getKEGGModelForOrganism (using HMMs)

3. N-Formimino-L-glutamate iminohydrolase
   H2O + N-Formimino-L-glutamate <=> Ammonia + N-Formyl-L-glutamate  (cytoplasm)
   Genes: Cau_ji_chr_3227
   Note: Included by getKEGGModelForOrganism (using HMMs)

4. N-Formyl-L-glutamate amidohydrolase
   H2O + N-Formyl-L-glutamate <=> L-Glutamate + Formate  (cytoplasm)
   Genes: Cau_ji_chr_3230
   Note: Included by getKEGGModelForOrganism (using HMMs)

5. 5-Amino-2-oxopentanoate:2-oxoglutarate aminotransferase
   2-Oxoglutarate + L-Histidinol phosphate <=> L-Glutamate + 3-(Imidazol-4-yl)-2-oxopropyl phosphate  (cytoplasm)
   Genes: Cau_ji_chr_1550 or Cau_ji_chr_1097
   Note: Included by getKEGGModelForOrganism (using HMMs)

6. 5-[(5-phospho-1-deoxy-D-ribulos-1-ylamino)methylideneamino]-1-(5-phospho-beta-D-ribosyl)imidazole-4-carboxamide D-erythro-1-(imidazol-4-yl)glycerol 3-phosphate-lyase (L-glutamine-hydrolysing; 5-amino-1-(5-phospho-beta-D-ribosyl)imidazole-4-carboxamide-forming)
   L-Glutamine + N-(5'-Phospho-D-1'-ribulosylformimino)-5-amino-1-(5''-phospho-D-ribosyl)-4-imidazolecarboxamide <=> L-Glutamate + D-erythro-1-(Imidazol-4-yl)glycerol 3-phosphate + 1-(5'-Phosphoribosyl)-5-amino-4-imidazolecarboxamide  (cytoplasm)
   Genes: Cau_ji_chr_4604 or Cau_ji_chr_4606
   Note: Included by getKEGGModelForOrganism (using HMMs)

7. D-erythro-1-(Imidazol-4-yl)glycerol 3-phosphate hydro-lyase
   D-erythro-1-(Imidazol-4-yl)glycerol 3-phosphate <=> H2O + 3-(Imidazol-4-yl)-2-oxopropyl phosphate  (cytoplasm)
   Genes: Cau_ji_chr_4607
   Note: Included by getKEGGModelForOrganism (using HMMs)

8. 4,5-Dihydro-4-oxo-5-imidazolepropanoate hydro-lyase
   4-Imidazolone-5-propanoate <=> H2O + Urocanate  (cytoplasm)
   Genes: Cau_ji_chr_3231
   Note: Included by getKEGGModelForOrganism (using HMMs)

9. L-histidine ammonia-lyase (urocanate-forming)
   L-Histidine <=> Ammonia + Urocanate  (cytoplasm)
   Genes: Cau_ji_chr_3229
   Note: Included by getKEGGModelForOrganism (using HMMs)

10. L-histidinol-phosphate phosphohydrolase
   H2O + L-Histidinol phosphate <=> Orthophosphate + L-Histidinol  (cytoplasm)
   Genes: Cau_ji_chr_0375 or Cau_ji_chr_4607 or Cau_ji_chr_3764 or Cau_ji_chr_1626
   Note: Included by getKEGGModelForOrganism (using HMMs)

11. L-Histidinol:NAD+ oxidoreductase
   NAD+ + L-Histidinol <=> NADH + H+ + L-Histidinal  (cytoplasm)
   Genes: Cau_ji_chr_1215
   Note: Included by getKEGGModelForOrganism (using HMMs)

12. L-histidinal:NAD+ oxidoreductase
   H2O + NAD+ + L-Histidinal <=> NADH + H+ + L-Histidine  (cytoplasm)
   Genes: Cau_ji_chr_1215
   Note: Included by getKEGGModelForOrganism (using HMMs)

13. S-adenosyl-L-methionine:L-histidine Nalpha-methyltransferase
   3 S-Adenosyl-L-methionine + H+ + L-Histidine <=> 3 S-Adenosyl-L-homocysteine + Hercynine  (cytoplasm)
   Genes: Cau_ji_chr_2932
   Note: Included by getKEGGModelForOrganism (using HMMs)

14. hercynine,gamma-L-glutamyl-L-cysteine:oxygen oxidoreductase [gamma-L-glutamyl-S-(hercyn-2-yl)-L-cysteine S-oxide-forming]
   Oxygen + gamma-L-Glutamyl-L-cysteine + Hercynine <=> H2O + gamma-L-Glutamyl-S-(hercyn-2-yl)-L-cysteine S-oxide  (cytoplasm)
   Genes: Cau_ji_chr_2932
   Note: Included by getKEGGModelForOrganism (using HMMs)

15. Phosphoribosyl-ATP pyrophosphohydrolase
   H2O + 1-(5-Phospho-D-ribosyl)-ATP <=> Diphosphate + Phosphoribosyl-AMP  (cytoplasm)
   Genes: Cau_ji_chr_1215
   Note: Included by getKEGGModelForOrganism (using HMMs)

16. 1-(5-phospho-D-ribosyl)-AMP 1,6-hydrolase
   H2O + Phosphoribosyl-AMP <=> 5-(5-Phospho-D-ribosylaminoformimino)-1-(5-phosphoribosyl)-imidazole-4-carboxamide  (cytoplasm)
   Genes: Cau_ji_chr_1215 or Cau_ji_chr_4057
   Note: Included by getKEGGModelForOrganism (using HMMs)

17. N-(5'-phospho-D-ribosylformimino)-5-amino-1- (5''-phospho-D-ribosyl)-4-imidazolecarboxamide ketol-isomerase;
   5-(5-Phospho-D-ribosylaminoformimino)-1-(5-phosphoribosyl)-imidazole-4-carboxamide <=> N-(5'-Phospho-D-1'-ribulosylformimino)-5-amino-1-(5''-phospho-D-ribosyl)-4-imidazolecarboxamide  (cytoplasm)
   Genes: Cau_ji_chr_4605
   Note: Included by getKEGGModelForOrganism (using HMMs)

18. Imidazole acetaldehyde:NAD+ oxidoreductase
   H2O + NAD+ + Imidazole-4-acetaldehyde <=> NADH + H+ + Imidazole-4-acetate  (cytoplasm)
   Genes: Cau_ji_chr_0486 or Cau_ji_chr_0845 or Cau_ji_chr_0846 or Cau_ji_pla_0425
   Note: Included by getKEGGModelForOrganism (using HMMs)

19. N-methylhistamine:oxygen oxidoreductase (deaminating)
   H2O + Oxygen + N-Methylhistamine <=> Ammonia + Hydrogen peroxide + Methylimidazole acetaldehyde  (cytoplasm)
   Genes: Cau_ji_chr_3158 or Cau_ji_chr_0227 or Cau_ji_chr_2627 or Cau_ji_chr_4149
   Note: Included by getKEGGModelForOrganism (using HMMs)